Biosynthesis of secondary metabolites - Devosia algicola (part 2 of 2)
KEGG pathway dag01110
Organism: Devosia algicola (Prokaryotes > Bacteria > Alphaproteobacteria > Devosia)
Derived from the reference map by orthology, which does not show that the pathway is active here.

## Further reactions
- L-Methionine <=> S-Adenosyl-L-methionine. Orthophosphate + Diphosphate + S-Adenosyl-L-methionine <=> ATP + L-Methionine + H2O (R00177, EC 2.5.1.6). Catalysed by S-adenosylmethionine synthetase: metK (PSQ19_15875).
- L-Tryptophan <=> 7-Chloro-L-tryptophan. L-Tryptophan + FADH2 + Cl- + Oxygen + H+ <=> 7-Chloro-L-tryptophan + FAD + 2 H2O (R09570, EC 1.14.19.9). Catalysed by tryptophan 7-halogenase: PSQ19_09375.
- Chorismate <=> Anthranilate. Chorismate + Ammonia <=> Anthranilate + Pyruvate + H2O (R00985, EC 4.1.3.27). Catalysed by anthranilate synthase component II: PSQ19_03695.
- Chorismate <=> Anthranilate. Chorismate + L-Glutamine <=> Anthranilate + Pyruvate + L-Glutamate (R00986, EC 4.1.3.27). Catalysed by anthranilate synthase component II: PSQ19_03695.
- N-(5-Phospho-D-ribosyl)anthranilate <=> 1-(2-Carboxyphenylamino)-1-deoxy-D-ribulose 5-phosphate (R03509, EC 5.3.1.24). Catalysed by phosphoribosylanthranilate isomerase: PSQ19_14920.
- 1-(2-Carboxyphenylamino)-1-deoxy-D-ribulose 5-phosphate <=> Indoleglycerol phosphate. 1-(2-Carboxyphenylamino)-1-deoxy-D-ribulose 5-phosphate <=> Indoleglycerol phosphate + CO2 + H2O (R03508, EC 4.1.1.48). Catalysed by indole-3-glycerol phosphate synthase: trpC (PSQ19_03685).
- 2-Dehydropantoate <=> (R)-Pantoate. (R)-Pantoate + NADP+ <=> 2-Dehydropantoate + NADPH + H+ (R02472, EC 1.1.1.169). Catalysed by 2-dehydropantoate 2-reductase: PSQ19_05555.
- O-Phospho-L-homoserine <=> L-Threonine. O-Phospho-L-homoserine + H2O <=> L-Threonine + Orthophosphate (R01466, EC 4.2.3.1). Catalysed by threonine synthase: thrC (PSQ19_18280).
- L-Arogenate <=> L-Phenylalanine. L-Arogenate <=> L-Phenylalanine + H2O + CO2 (R00691, EC 4.2.1.51). Catalysed by prephenate dehydratase: PSQ19_16725.
- L-Glutamate + L-Cysteine => gamma-L-Glutamyl-L-cysteine. ATP + L-Glutamate + L-Cysteine <=> ADP + Orthophosphate + gamma-L-Glutamyl-L-cysteine (R00894, EC 6.3.2.2). Catalysed by glutamate---cysteine ligase: PSQ19_18195.
- trans,trans-Farnesyl diphosphate <=> di-trans,poly-cis-Undecaprenyl diphosphate. trans,trans-Farnesyl diphosphate + 8 Isopentenyl diphosphate <=> di-trans,poly-cis-Undecaprenyl diphosphate + 8 Diphosphate (R06447, EC 2.5.1.31). Catalysed by undecaprenyl diphosphate synthase: PSQ19_03325.
- Acyl-carrier protein + Malonyl-CoA <=> Malonyl-[acyl-carrier protein]. Malonyl-CoA + Acyl-carrier protein <=> CoA + Malonyl-[acyl-carrier protein] (R01626, EC 2.3.1.39). Catalysed by [acyl-carrier-protein] S-malonyltransferase: fabD (PSQ19_05775).
- Acetyl-CoA <=> Malonyl-CoA. ATP + Acetyl-CoA + HCO3- <=> ADP + Orthophosphate + Malonyl-CoA (R00742, EC 6.4.1.2). Catalysed by acetyl-CoA carboxylase carboxyl transferase subunit alpha: PSQ19_11315; acetyl-CoA carboxylase carboxyl transferase subunit beta: accD (PSQ19_14905); acetyl-CoA carboxylase biotin carboxyl carrier protein: accB (PSQ19_04850).
- Acetate <=> Acetyl-CoA. ATP + Acetate + CoA <=> AMP + Diphosphate + Acetyl-CoA (R00235, EC 6.2.1.1). Catalysed by acetyl-CoA synthetase: PSQ19_01260, acs (PSQ19_07030).
- Malonyl-CoA <=> Dodecanoyl-[acyl-carrier protein]. Malonyl-CoA + Acetyl-CoA <=> Dodecanoyl-[acyl-carrier protein] (R11671). Catalysed by 3-oxoacyl-[acyl-carrier protein] reductase: fabG (PSQ19_05770), PSQ19_10795, PSQ19_17055; [acyl-carrier-protein] S-malonyltransferase: fabD.
- Phosphoenolpyruvate + Glycerone <=> Pyruvate + Glycerone phosphate (R01012, EC 2.7.1.121). Catalysed by phosphoenolpyruvate---glycerone phosphotransferase subunit DhaK: PSQ19_01220.
- Pyruvate <=> Phosphoenolpyruvate. ATP + Pyruvate <=> ADP + Phosphoenolpyruvate (R00200, EC 2.7.1.40). Catalysed by pyruvate kinase: pyk (PSQ19_09985).
- Pyruvate <=> Acetyl-CoA. Pyruvate + CoA + NAD+ <=> Acetyl-CoA + CO2 + NADH + H+ (R00209, EC 1.2.1.104). Catalysed by pyruvate dehydrogenase E1 component subunit alpha: pdhA (PSQ19_04075); dihydrolipoyl dehydrogenase: lpdA.
- L-Tyrosine <=> 3-(4-Hydroxyphenyl)pyruvate. L-Tyrosine + 2-Oxoglutarate <=> 3-(4-Hydroxyphenyl)pyruvate + L-Glutamate (R00734, EC 2.6.1.57, 2.6.1.9). Catalysed by histidinol-phosphate aminotransferase: PSQ19_11675; aromatic-amino-acid transaminase: PSQ19_17730.
- Dimethylallyl diphosphate <=> tRNA containing 6-isopentenyladenosine. Dimethylallyl diphosphate + tRNA adenine <=> Diphosphate + tRNA containing 6-isopentenyladenosine (R01122, EC 2.5.1.75). Catalysed by tRNA dimethylallyltransferase: miaA (PSQ19_07145).
- Dimethylallyl diphosphate <=> 1-Hydroxy-2-methyl-2-butenyl 4-diphosphate. Dimethylallyl diphosphate + 2 Oxidized ferredoxin + H2O <=> 1-Hydroxy-2-methyl-2-butenyl 4-diphosphate + 2 Reduced ferredoxin + 2 H+ (R08210, EC 1.17.7.4). Catalysed by 4-hydroxy-3-methylbut-2-en-1-yl diphosphate reductase: ispH.
- Isochorismate <=> Salicylate. Isochorismate <=> Salicylate + Pyruvate (R06602, EC 4.2.99.21). Catalysed by isochorismate pyruvate lyase: PSQ19_04470.
- 2-Oxoglutarate <=> Succinyl-CoA. 2-Oxoglutarate + CoA + NAD+ <=> Succinyl-CoA + CO2 + NADH + H+ (R08549, EC 1.2.1.105). Catalysed by 2-oxoglutarate dehydrogenase E1 component: PSQ19_12960; dihydrolipoyl dehydrogenase: lpdA.
- L-Glutamate <=> L-Glutamyl 5-phosphate. ATP + L-Glutamate <=> ADP + L-Glutamyl 5-phosphate (R00239, EC 2.7.2.11). Catalysed by glutamate 5-kinase: proB (PSQ19_12205).
- L-Glutamate <=> N-Acetyl-L-glutamate. Acetyl-CoA + L-Glutamate <=> CoA + N-Acetyl-L-glutamate (R00259, EC 2.3.1.1). Catalysed by glutamate N-acetyltransferase / amino-acid N-acetyltransferase: argJ (PSQ19_11270).
- N-Acetyl-L-glutamate <=> N-Acetyl-L-glutamate 5-phosphate. ATP + N-Acetyl-L-glutamate <=> ADP + N-Acetyl-L-glutamate 5-phosphate (R02649, EC 2.7.2.8). Catalysed by acetylglutamate kinase: argB (PSQ19_16970).
- L-Glutamate + L-Aspartate 4-semialdehyde <=> 2-Oxoglutarate + L-2,4-Diaminobutanoate (R06977, EC 2.6.1.76). Catalysed by diaminobutyrate-2-oxoglutarate transaminase: ectB (PSQ19_18965).
- Heme O <=> Heme A. Heme O + H2O + 2 Acceptor <=> Heme A + 2 Reduced acceptor (R07412, EC 1.17.99.9). Catalysed by heme a synthase: PSQ19_02195.
- 3-Phospho-D-glycerate <=> 3-Phospho-D-glyceroyl phosphate. ATP + 3-Phospho-D-glycerate <=> ADP + 3-Phospho-D-glyceroyl phosphate (R01512, EC 2.7.2.3). Catalysed by phosphoglycerate kinase: PSQ19_09800.
- 3-Phospho-D-glycerate <=> 3-Phosphonooxypyruvate. 3-Phospho-D-glycerate + NAD+ <=> 3-Phosphonooxypyruvate + NADH + H+ (R01513, EC 1.1.1.95). Catalysed by D-3-phosphoglycerate dehydrogenase / 2-oxoglutarate reductase: serA (PSQ19_09635).
- L-Serine <=> O-Phospho-L-serine. O-Phospho-L-serine + H2O <=> L-Serine + Orthophosphate (R00582, EC 3.1.3.3). Catalysed by phosphoserine phosphatase: serB (PSQ19_07150).
- L-Cystathionine <=> L-Homocysteine. L-Cystathionine + H2O <=> L-Homocysteine + Ammonia + Pyruvate (R01286, EC 4.4.1.13). Catalysed by cysteine-S-conjugate beta-lyase: metC (PSQ19_05880).
- 2-(2'-Methylthio)ethylmalic acid <=> 3-(2'-Methylthio)ethylmalic acid (R08620, EC 4.2.1.170). Catalysed by 3-isopropylmalate/(R)-2-methylmalate dehydratase large subunit: leuC.
- 2-Oxo-5-methylthiopentanoic acid <=> Homomethionine. 2-Oxo-5-methylthiopentanoic acid + L-Amino acid <=> Homomethionine + 2-Oxo acid (R08622, EC 2.6.1.-). Catalysed by branched-chain amino acid aminotransferase: PSQ19_08720, PSQ19_18665.
- D-Glycerate <=> 2-Phospho-D-glycerate. D-Glycerate + ATP <=> 2-Phospho-D-glycerate + ADP (R08572, EC 2.7.1.165). Catalysed by glycerate 2-kinase: PSQ19_16000.
- 2-Phospho-D-glycerate <=> Phosphoenolpyruvate. 2-Phospho-D-glycerate <=> Phosphoenolpyruvate + H2O (R00658, EC 4.2.1.11). Catalysed by enolase 1/2/3: eno (PSQ19_03750), eno (PSQ19_17810).
- 2-Phospho-D-glycerate <=> 3-Phospho-D-glycerate (R01518, EC 5.4.2.11). Catalysed by 2,3-bisphosphoglycerate-dependent phosphoglycerate mutase: PSQ19_13950.
- Ammonia <=> L-Glutamine. L-Glutamine + H2O <=> L-Glutamate + Ammonia (R00256, EC 3.5.1.2, 6.3.5.5). Catalysed by carbamoyl-phosphate synthase large subunit: PSQ19_17240; carbamoyl-phosphate synthase small subunit: carA; phosphoribosylformylglycinamidine synthase subunit PurQ / glutaminase: purQ (PSQ19_06545).
- L-Proline <=> (S)-1-Pyrroline-5-carboxylate. L-Proline + NAD+ <=> (S)-1-Pyrroline-5-carboxylate + NADH + H+ (R01248, EC 1.5.1.2). Catalysed by pyrroline-5-carboxylate reductase: proC (PSQ19_08730).
- L-Proline <=> (S)-1-Pyrroline-5-carboxylate. L-Proline + NADP+ <=> (S)-1-Pyrroline-5-carboxylate + NADPH + H+ (R01251, EC 1.5.1.2). Catalysed by pyrroline-5-carboxylate reductase: proC.
- Phosphatidate <=> CDP-diacylglycerol. CTP + Phosphatidate <=> Diphosphate + CDP-diacylglycerol (R01799, EC 2.7.7.41). Catalysed by phosphatidate cytidylyltransferase: PSQ19_03330.
- Phosphatidate <=> 1-Acyl-sn-glycerol 3-phosphate. Phosphatidate + CoA <=> 1-Acyl-sn-glycerol 3-phosphate + Acyl-CoA (R02241, EC 2.3.1.51). Catalysed by 1-acyl-sn-glycerol-3-phosphate acyltransferase: PSQ19_11645.
- ADP <=> ATP. ATP + NDP <=> ADP + Nucleoside triphosphate (R00331, EC 2.7.4.6). Catalysed by nucleoside-diphosphate kinase: ndk (PSQ19_05675).
- L-Glutamate 5-semialdehyde <=> L-Glutamyl 5-phosphate. L-Glutamate 5-semialdehyde + Orthophosphate + NADP+ <=> L-Glutamyl 5-phosphate + NADPH + H+ (R03313, EC 1.2.1.41). Catalysed by glutamate-5-semialdehyde dehydrogenase: PSQ19_12210.
- N-Acetyl-L-glutamate 5-semialdehyde <=> N-Acetyl-L-glutamate 5-phosphate. N-Acetyl-L-glutamate 5-semialdehyde + Orthophosphate + NADP+ <=> N-Acetyl-L-glutamate 5-phosphate + NADPH + H+ (R03443, EC 1.2.1.38). Catalysed by N-acetyl-gamma-glutamyl-phosphate reductase: argC (PSQ19_13100).
- L-Ornithine <=> Putrescine. L-Ornithine <=> Putrescine + CO2 (R00670, EC 4.1.1.17). Catalysed by ornithine decarboxylase: PSQ19_03045.
- sn-Glycerol 3-phosphate <=> Glycerone phosphate. sn-Glycerol 3-phosphate + NAD+ <=> Glycerone phosphate + NADH + H+ (R00842, EC 1.1.1.94). Catalysed by glycerol-3-phosphate dehydrogenase (NAD(P)+): PSQ19_13425.
- sn-Glycerol 3-phosphate <=> Glycerone phosphate. sn-Glycerol 3-phosphate + NADP+ <=> Glycerone phosphate + NADPH + H+ (R00844, EC 1.1.1.94). Catalysed by glycerol-3-phosphate dehydrogenase (NAD(P)+): PSQ19_13425.
- sn-Glycerol 3-phosphate <=> 1-Acyl-sn-glycerol 3-phosphate. Acyl phosphate + sn-Glycerol 3-phosphate <=> 1-Acyl-sn-glycerol 3-phosphate + Orthophosphate (R12241, EC 2.3.1.275). Catalysed by acyl phosphate:glycerol-3-phosphate acyltransferase: plsY (PSQ19_04535).
- D-Ribulose 5-phosphate <=> D-Xylulose 5-phosphate (R01529, EC 5.1.3.1). Catalysed by ribulose-phosphate 3-epimerase: rpe (PSQ19_06505).
- 2-Polyprenyl-6-methoxyphenol <=> 2-Polyprenyl-6-methoxy-1,4-benzoquinone. 2-Polyprenyl-6-methoxyphenol + Oxygen <=> 2-Polyprenyl-6-methoxy-1,4-benzoquinone + H2O (R08773, EC 1.14.13.-). Catalysed by 2-octaprenyl-6-methoxyphenol hydroxylase: PSQ19_04360.
- D-Fructose 1,6-bisphosphate <=> Glycerone phosphate + D-Glyceraldehyde 3-phosphate (R01068, EC 4.1.2.13). Catalysed by fructose-bisphosphate aldolase, class I: PSQ19_09805.
- D-Glyceraldehyde 3-phosphate <=> Glycerone phosphate (R01015, EC 5.3.1.1). Catalysed by triosephosphate isomerase (TIM): tpiA (PSQ19_03715).
- D-Glyceraldehyde 3-phosphate <=> 3-Phospho-D-glyceroyl phosphate. D-Glyceraldehyde 3-phosphate + Orthophosphate + NAD+ <=> 3-Phospho-D-glyceroyl phosphate + NADH + H+ (R01061, EC 1.2.1.12). Catalysed by glyceraldehyde 3-phosphate dehydrogenase (phosphorylating): gap (PSQ19_09795).
- D-Ribose 5-phosphate <=> 5-Phospho-alpha-D-ribose 1-diphosphate. ATP + D-Ribose 5-phosphate <=> AMP + 5-Phospho-alpha-D-ribose 1-diphosphate (R01049, EC 2.7.6.1). Catalysed by ribose-phosphate pyrophosphokinase: PSQ19_08765.
- D-Ribose 5-phosphate <=> D-Ribulose 5-phosphate (R01056, EC 5.3.1.6). Catalysed by ribose 5-phosphate isomerase A: rpiA (PSQ19_00750).
- D-Glyceraldehyde 3-phosphate + Sedoheptulose 7-phosphate <=> D-Erythrose 4-phosphate + D-Fructose 6-phosphate. Sedoheptulose 7-phosphate + D-Glyceraldehyde 3-phosphate <=> D-Erythrose 4-phosphate + D-Fructose 6-phosphate (R08575, EC 2.2.1.2). Catalysed by transaldolase: fsa (PSQ19_17735).
- D-Fructose 6-phosphate <=> D-Fructose 1,6-bisphosphate. D-Fructose 1,6-bisphosphate + H2O <=> D-Fructose 6-phosphate + Orthophosphate (R00762, EC 3.1.3.11). Catalysed by fructose-1,6-bisphosphatase I: PSQ19_00920; fructose-1,6-bisphosphatase II / sedoheptulose-1,7-bisphosphatase: glpX (PSQ19_02235).
- 2-Oxoadipate <=> Glutaryl-CoA. 2-Oxoadipate + CoA + NAD+ <=> Glutaryl-CoA + CO2 + NADH + H+ (R01933, EC 1.2.1.-). Catalysed by dihydrolipoyl dehydrogenase: lpdA.
- Deacetylcephalosporin C <=> Cephalosporin C. Cephalosporin C + H2O <=> Deacetylcephalosporin C + Acetate (R03062, EC 3.1.1.41). Catalysed by cephalosporin-C deacetylase: PSQ19_18755.
- Prephenate <=> 3-(4-Hydroxyphenyl)pyruvate. Prephenate + NAD+ <=> 3-(4-Hydroxyphenyl)pyruvate + CO2 + NADH + H+ (R01728, EC 1.3.1.12). Catalysed by cyclohexadieny/prephenate dehydrogenase: PSQ19_11670.
- Isocitrate <=> Oxalosuccinate. Isocitrate + NADP+ <=> Oxalosuccinate + NADPH + H+ (R01899, EC 1.1.1.42). Catalysed by isocitrate dehydrogenase: PSQ19_06650.
- Oxalosuccinate <=> 2-Oxoglutarate. Oxalosuccinate <=> 2-Oxoglutarate + CO2 (R00268, EC 1.1.1.42). Catalysed by isocitrate dehydrogenase: PSQ19_06650.
- (S)-Malate <=> Fumarate. (S)-Malate <=> Fumarate + H2O (R01082, EC 4.2.1.2). Catalysed by fumarate hydratase, class II: fumC (PSQ19_11740).
- D-Glucose 1-phosphate <=> alpha-D-Glucose 6-phosphate (R00959, EC 5.4.2.2). Catalysed by phosphoglucomutase: PSQ19_07515.
- alpha-D-Glucose 6-phosphate <=> beta-D-Glucose 6-phosphate (R02739, EC 5.3.1.9). Catalysed by glucose-6-phosphate isomerase: pgi (PSQ19_04415).
- D-Glucono-1,5-lactone 6-phosphate <=> 6-Phospho-D-gluconate. D-Glucono-1,5-lactone 6-phosphate + H2O <=> 6-Phospho-D-gluconate (R02035, EC 3.1.1.31). Catalysed by 6-phosphogluconolactonase: pgl (PSQ19_18100); 6-phosphogluconolactonase: PSQ19_12585.
- alpha-D-Glucose 6-phosphate <=> beta-D-Fructose 6-phosphate (R02740, EC 5.3.1.9). Catalysed by glucose-6-phosphate isomerase: pgi.
- alpha-D-Glucose 6-phosphate <=> D-Fructose 6-phosphate (R13199, EC 5.3.1.9). Catalysed by glucose-6-phosphate isomerase: pgi.
- D-Glucose 1-phosphate <=> D-Glucose 6-phosphate (R08639, EC 5.4.2.2). Catalysed by phosphoglucomutase: PSQ19_07515.
- D-Glucose 6-phosphate <=> D-Glucose. ATP + D-Glucose <=> ADP + D-Glucose 6-phosphate (R00299, EC 2.7.1.2). Catalysed by glucokinase: PSQ19_17580.
- D-Glucono-1,5-lactone <=> D-Gluconic acid. D-Glucono-1,5-lactone + H2O <=> D-Gluconic acid (R01519, EC 3.1.1.17). Catalysed by gluconolactonase: PSQ19_10645.
- D-Gluconic acid <=> 6-Phospho-D-gluconate. ATP + D-Gluconic acid <=> ADP + 6-Phospho-D-gluconate (R01737, EC 2.7.1.12). Catalysed by gluconokinase: PSQ19_06440.
- D-Glucose <=> D-Glucono-1,5-lactone. D-Glucose + Ubiquinone <=> D-Glucono-1,5-lactone + Ubiquinol (R06620, EC 1.1.5.2). Catalysed by quinoprotein glucose dehydrogenase: PSQ19_12570, PSQ19_16375.
- D-Glucose 6-phosphate <=> D-Fructose 6-phosphate (R00771, EC 5.3.1.9). Catalysed by glucose-6-phosphate isomerase: pgi.
- 1D-myo-Inositol 3-phosphate <=> myo-Inositol. 1D-myo-Inositol 3-phosphate + H2O <=> myo-Inositol + Orthophosphate (R01187, EC 3.1.3.25). Catalysed by myo-inositol-1(or 4)-monophosphatase: PSQ19_03825, PSQ19_09825, PSQ19_18175.
- myo-Inositol <=> 2,4,6/3,5-Pentahydroxycyclohexanone. myo-Inositol + NAD+ <=> 2,4,6/3,5-Pentahydroxycyclohexanone + NADH + H+ (R01183, EC 1.1.1.18). Catalysed by myo-inositol 2-dehydrogenase / D-chiro-inositol 1-dehydrogenase: iolG (PSQ19_10440).
- L-Homoserine <=> O-Succinyl-L-homoserine. Succinyl-CoA + L-Homoserine <=> CoA + O-Succinyl-L-homoserine (R01777, EC 2.3.1.46). Catalysed by homoserine O-succinyltransferase/O-acetyltransferase: metA (PSQ19_06915).
- Succinate <=> Succinyl-CoA. ATP + Succinate + CoA <=> ADP + Orthophosphate + Succinyl-CoA (R00405, EC 6.2.1.5). Catalysed by succinyl-CoA synthetase alpha subunit: sucD (PSQ19_12965); succinyl-CoA synthetase beta subunit: sucC (PSQ19_12970).
- Succinate <=> Fumarate. Quinone + Succinate <=> Hydroquinone + Fumarate (R02164, EC 1.3.5.1). Catalysed by succinate dehydrogenase cytochrome b subunit: sdhC (PSQ19_13020); succinate dehydrogenase membrane anchor subunit: sdhD (PSQ19_13015).
- L-Threonine <=> Glycine. L-Threonine <=> Glycine + Acetaldehyde (R00751, EC 4.1.2.48). Catalysed by threonine aldolase: ltaE (PSQ19_08300).
- Fe-coproporphyrin III <=> Coproporphyrin III. Fe-coproporphyrin III + 2 H+ <=> Coproporphyrin III + Fe2+ (R11329, EC 4.99.1.9). Catalysed by protoporphyrin/coproporphyrin ferrochelatase: hemH.
- AMP <=> ADP. ATP + AMP <=> 2 ADP (R00127, EC 2.7.4.3). Catalysed by adenylate kinase: PSQ19_03015.
- IMP <=> Xanthosine 5'-phosphate. IMP + NAD+ + H2O <=> Xanthosine 5'-phosphate + NADH + H+ (R01130, EC 1.1.1.205). Catalysed by IMP dehydrogenase: guaB (PSQ19_01700).
- Xanthosine 5'-phosphate <=> Xanthine. Xanthosine 5'-phosphate + Diphosphate <=> Xanthine + 5-Phospho-alpha-D-ribose 1-diphosphate (R02142, EC 2.4.2.22). Catalysed by xanthine phosphoribosyltransferase: gpt (PSQ19_06475).
- Xanthosine 5'-phosphate <=> Xanthosine. Xanthosine 5'-phosphate + H2O <=> Xanthosine + Orthophosphate (R02719, EC 3.1.3.5). Catalysed by 5'/3'-nucleotidase: surE (PSQ19_04235); 5'-nucleotidase / UDP-sugar diphosphatase: PSQ19_09085.
- Xanthosine <=> Xanthine. Xanthosine + Orthophosphate <=> Xanthine + alpha-D-Ribose 1-phosphate (R02297, EC 2.4.2.1). Catalysed by purine-nucleoside phosphorylase: PSQ19_16595; purine-nucleoside phosphorylase: deoD (PSQ19_13105).
- N-Acetylornithine <=> L-Ornithine. N-Acetylornithine + H2O <=> Acetate + L-Ornithine (R00669, EC 3.5.1.16). Catalysed by acetylornithine deacetylase: argE (PSQ19_19050).
- 5-Phosphoribosylamine <=> 5-Phospho-alpha-D-ribose 1-diphosphate. 5-Phosphoribosylamine + Diphosphate + L-Glutamate <=> L-Glutamine + 5-Phospho-alpha-D-ribose 1-diphosphate + H2O (R01072, EC 2.4.2.14). Catalysed by amidophosphoribosyltransferase: purF (PSQ19_05820).
- L-Leucine <=> 4-Methyl-2-oxopentanoate. L-Leucine + 2-Oxoglutarate <=> 4-Methyl-2-oxopentanoate + L-Glutamate (R01090, EC 2.6.1.42). Catalysed by branched-chain amino acid aminotransferase: PSQ19_08720, PSQ19_18665.
- alpha-D-Glucose <=> beta-D-Glucose (R01602, EC 5.1.3.3). Catalysed by aldose 1-epimerase: PSQ19_02410, PSQ19_14080.
- beta-D-Glucose <=> beta-D-Glucose 6-phosphate. ATP + beta-D-Glucose <=> ADP + beta-D-Glucose 6-phosphate (R01600, EC 2.7.1.2). Catalysed by glucokinase: PSQ19_17580.
- Apo-[acyl-carrier protein] <=> Acyl-carrier protein. CoA + Apo-[acyl-carrier protein] <=> Adenosine 3',5'-bisphosphate + Acyl-carrier protein (R01625, EC 2.7.8.7). Catalysed by holo-[acyl-carrier protein] synthase: acpS (PSQ19_01860).
- alpha-D-Glucose <=> alpha-D-Glucose 6-phosphate. ATP + alpha-D-Glucose <=> ADP + alpha-D-Glucose 6-phosphate (R01786, EC 2.7.1.2). Catalysed by glucokinase: PSQ19_17580.
- (S)-3-Hydroxybutanoyl-CoA <=> Acetoacetyl-CoA. (S)-3-Hydroxybutanoyl-CoA + NAD+ <=> Acetoacetyl-CoA + NADH + H+ (R01975, EC 1.1.1.35). Catalysed by 3-hydroxyacyl-CoA dehydrogenase / enoyl-CoA hydratase / 3-hydroxybutyryl-CoA epimerase: PSQ19_10035.
- N-Acetylornithine <=> N-Acetyl-L-glutamate 5-semialdehyde. N-Acetylornithine + 2-Oxoglutarate <=> N-Acetyl-L-glutamate 5-semialdehyde + L-Glutamate (R02283, EC 2.6.1.11). Catalysed by acetylornithine/N-succinyldiaminopimelate aminotransferase: PSQ19_16050.
- (S)-3-Hydroxybutanoyl-CoA <=> Crotonoyl-CoA. (S)-3-Hydroxybutanoyl-CoA <=> Crotonoyl-CoA + H2O (R03026, EC 4.2.1.17). Catalysed by 3-hydroxyacyl-CoA dehydrogenase / enoyl-CoA hydratase / 3-hydroxybutyryl-CoA epimerase: PSQ19_10035.
- 5'-Phosphoribosylglycinamide <=> 5'-Phosphoribosyl-N-formylglycinamide. 10-Formyltetrahydrofolate + 5'-Phosphoribosylglycinamide <=> Tetrahydrofolate + 5'-Phosphoribosyl-N-formylglycinamide (R04325, EC 2.1.2.2). Catalysed by phosphoribosylglycinamide formyltransferase 1: purN (PSQ19_04140).
- 5'-Phosphoribosyl-N-formylglycinamide <=> 2-(Formamido)-N1-(5'-phosphoribosyl)acetamidine. ATP + 5'-Phosphoribosyl-N-formylglycinamide + L-Glutamine + H2O <=> ADP + Orthophosphate + 2-(Formamido)-N1-(5'-phosphoribosyl)acetamidine + L-Glutamate (R04463, EC 6.3.5.3). Catalysed by phosphoribosylformylglycinamidine synthase subunit PurS: purS (PSQ19_06535); phosphoribosylformylglycinamidine synthase subunit PurQ / glutaminase: purQ.
- Aminoimidazole ribotide <=> 5-Carboxyamino-1-(5-phospho-D-ribosyl)imidazole. ATP + Aminoimidazole ribotide + HCO3- <=> ADP + Orthophosphate + 5-Carboxyamino-1-(5-phospho-D-ribosyl)imidazole (R07404, EC 6.3.4.18). Catalysed by 5-(carboxyamino)imidazole ribonucleotide synthase: PSQ19_09895.
- 5-Carboxyamino-1-(5-phospho-D-ribosyl)imidazole <=> 1-(5-Phospho-D-ribosyl)-5-amino-4-imidazolecarboxylate (R07405, EC 5.4.99.18). Catalysed by 5-(carboxyamino)imidazole ribonucleotide mutase: purE (PSQ19_09890).
- 1-(5'-Phosphoribosyl)-5-amino-4-(N-succinocarboxamide)-imidazole <=> 1-(5'-Phosphoribosyl)-5-amino-4-imidazolecarboxamide. 1-(5'-Phosphoribosyl)-5-amino-4-(N-succinocarboxamide)-imidazole <=> Fumarate + 1-(5'-Phosphoribosyl)-5-amino-4-imidazolecarboxamide (R04559, EC 4.3.2.2). Catalysed by adenylosuccinate lyase: purB (PSQ19_06510).
- (2S,3S)-3-Hydroxy-2-methylbutanoyl-CoA <=> 2-Methylacetoacetyl-CoA. (2S,3S)-3-Hydroxy-2-methylbutanoyl-CoA + NAD+ <=> 2-Methylacetoacetyl-CoA + NADH + H+ (R04203, EC 1.1.1.35). Catalysed by 3-hydroxyacyl-CoA dehydrogenase / enoyl-CoA hydratase / 3-hydroxybutyryl-CoA epimerase: PSQ19_10035.
- (2S,3S)-3-Hydroxy-2-methylbutanoyl-CoA <=> 2-Methylbut-2-enoyl-CoA. (2S,3S)-3-Hydroxy-2-methylbutanoyl-CoA <=> 2-Methylbut-2-enoyl-CoA + H2O (R04204, EC 4.2.1.17). Catalysed by 3-hydroxyacyl-CoA dehydrogenase / enoyl-CoA hydratase / 3-hydroxybutyryl-CoA epimerase: PSQ19_10035.
- 2-Octaprenyl-3-methyl-5-hydroxy-6-methoxy-1,4-benzoquinone <=> Ubiquinone-8. 2-Octaprenyl-3-methyl-5-hydroxy-6-methoxy-1,4-benzoquinone + S-Adenosyl-L-methionine <=> Ubiquinone-8 + S-Adenosyl-L-homocysteine (R05614, EC 2.1.1.64). Catalysed by 2-polyprenyl-6-hydroxyphenyl methylase / 3-demethylubiquinone-9 3-methyltransferase: ubiG.
- OA-6129 A <=> OA-6129 B2. OA-6129 A + 2-Oxoglutarate + Oxygen <=> OA-6129 B2 + Succinate + CO2 (R10735, EC 1.14.20.-). Catalysed by 2-oxoglutarate-dependent dioxygenase: PSQ19_18825.
- 8-Dehydroxythienamycin <=> Thienamycin. 8-Dehydroxythienamycin + 2-Oxoglutarate + Oxygen <=> Thienamycin + Succinate + CO2 (R13553, EC 1.14.20.-). Catalysed by 2-oxoglutarate-dependent dioxygenase: PSQ19_18825.
- UDP-glucose <=> D-Glucose 1-phosphate. UTP + D-Glucose 1-phosphate <=> Diphosphate + UDP-glucose (R00289, EC 2.7.7.9). Catalysed by UTP--glucose-1-phosphate uridylyltransferase: galU (PSQ19_10215).
- D-Fructose <=> D-Fructose 6-phosphate. ATP + D-Fructose <=> ADP + D-Fructose 6-phosphate (R00760, EC 2.7.1.4). Catalysed by fructokinase: PSQ19_10285.
- Sucrose <=> D-Fructose. Sucrose + H2O <=> D-Fructose + D-Glucose (R00801, EC 3.2.1.20). Catalysed by alpha-glucosidase: PSQ19_17685.
- Prephytoene diphosphate <=> all-trans-Phytoene + Diphosphate (R07270, EC 2.5.1.32). Catalysed by 15-cis-phytoene synthase: PSQ19_04190.
- Enzyme N6-(dihydrolipoyl)lysine + NAD+ <=> Enzyme N6-(lipoyl)lysine + NADH + H+ (R07618, EC 1.8.1.4). Catalysed by dihydrolipoyl dehydrogenase: lpdA.

## Other genes on the map
- PSQ19_08565: PEP-utilizing enzyme [K01006; EC 2.7.9.1]
- plsX (PSQ19_01995): phosphate acyltransferase PlsX [K03621; EC 2.3.1.274]

## Modules complete in this genome
- Histidine biosynthesis, PRPP => histidine (M00026)
